Glyoxylate and dicarboxylate metabolism in Citrobacter amalonaticus Y19
Subsystem of AGORA 1.03 Citrobacter amalonaticus Y19, a genome-scale metabolic model of Citrobacter amalonaticus Y19. It holds 18 reactions and 20 genes.

1. Formate Dehydrogenase, EC 1.2.1.2
   Formate + NAD+ -> CO2 + NADH  (cytosol)
   Genes: g.240294.CDS.3665 or g.240294.CDS.3352 or g.240294.CDS.3215 or g.240294.CDS.1443 or g.240294.CDS.1217 or g.240294.CDS.1400 or g.240294.CDS.1653

2. Glycolaldehyde dehydrogenase
   glycolaldehyde + H2O + NAD+ <-> glycolate + 2 H+ + NADH  (cytosol)
   Genes: g.240294.CDS.3436

3. Glycolate oxidase, EC 1.1.3.15
   glycolate + O2 -> glyoxylate + Hydrogen peroxide  (cytosol)
   Genes: unknown gene and g.240294.CDS.1523

4. Glyoxylate synthase, reversible
   CoA + H+ + (S)-malate(2-) <-> Acetyl-CoA + glyoxylate + H2O  (cytosol)
   Genes: g.240294.CDS.4817

5. Glycolate oxidase
   glycolate + Ubiquinone-8 -> glyoxylate + Ubiquinol-8  (cytosol)
   Genes: unknown gene and g.240294.CDS.1523 and unknown gene

6. Glycolate oxidase
   glycolate + Menaquinone 8 -> glyoxylate + Menaquinol 8  (cytosol)
   Genes: g.240294.CDS.1523 and unknown genes

7. Glycolate oxidase
   2-Demethylmenaquinone 8 + glycolate -> 2-Demethylmenaquinol 8 + glyoxylate  (cytosol)
   Genes: unknown gene and g.240294.CDS.1523 and unknown gene

8. Glycoaldehyde:CO2 ligase
   CO2 + glycolaldehyde -> H+ + 3-hydroxypyruvate  (cytosol)
   Genes: g.240294.CDS.3951 or g.240294.CDS.1647

9. hydroxypyruvate isomerase, EC 5.3.1.22
   3-hydroxypyruvate <-> 2-Hydroxy-3-oxopropanoate  (cytosol)
   Genes: g.240294.CDS.2410

10. tartronate semialdehyde reductase, EC 1.1.1, 1.1.1.60
   2-Hydroxy-3-oxopropanoate + H+ + NADH <-> D-glycerate + NAD+  (cytosol)
   Genes: g.240294.CDS.3368 or g.240294.CDS.3368

11. Glycerate Kinase, EC 2.7.1.165, 2.7.1.31
   ATP + D-glycerate -> D-Glycerate 2-phosphate + ADP + H+  (cytosol)
   Genes: g.240294.CDS.4461 or g.240294.CDS.1818

12. tartronate semialdehyde reductase, NADP
   2-Hydroxy-3-oxopropanoate + H+ + NADPH -> D-glycerate + NADP+  (cytosol)
   Genes: g.240294.CDS.3368 or g.240294.CDS.3368

13. lacaldehyde reductase (S-propane-1,2-diol forming), EC 1.1.1.77
   H+ + (S)-lactaldehyde + NADH <-> (S)-propane-1,2-diol + NAD+  (cytosol)

14. Phosphoglycolate Phosphatase, EC 3.1.3.18
   2-phosphonatoglycolate(3-) + H2O -> glycolate + phosphate  (cytosol)
   Genes: g.240294.CDS.74

15. (R,R)-tartrate carboxy-lyase (D-glycerate-forming), irreversible
   H+ + L-tartrate -> CO2 + D-glycerate  (cytosol)
   Genes: g.240294.CDS.1693 and g.240294.CDS.1693

16. L(+)-tartrate dehydratase, EC 4.2.1.32
   L-tartrate -> H2O + Oxaloacetate  (cytosol)
   Genes: g.240294.CDS.2258 or g.240294.CDS.2887

17. tartrate dehydrogenase, EC 1.1.1.93
   NAD+ + L-tartrate <-> H+ + NADH + Oxaloglycolate  (cytosol)
   Genes: (g.240294.CDS.1693 and g.240294.CDS.1693) or g.240294.CDS.1693

18. meso-Tartaric acid:NAD+ oxidoreductase, EC 1.1.1.93
   NAD+ + meso-Tartrate <-> H+ + NADH + Oxaloglycolate  (cytosol)
   Genes: (g.240294.CDS.1693 and g.240294.CDS.1693) or g.240294.CDS.1693